One subsystem of Fischerella-sp-NIES-3754 (paromita98/RECONSTRUCTION-OF-GENOME-SCALE-METABOLIC-MODEL), a genome-scale metabolic model of an organism or community that the file does not name: 60 reactions.

reaction | equation | compartment | EC | gene rule | PMID
Succinyl-CoA:acetyl-CoA C-acyltransferase | CoA + 3-Oxoadipyl-CoA → Acetyl-CoA + Succinyl-CoA | cytosol | 2.3.1.9, 2.3.1.16 | - | -
acetyl-CoA:propanoyl-CoA 2-C-acetyltransferase | Acetyl-CoA + Propionyl-CoA ⇌ CoA + 2-Methylacetoacetyl-CoA | cytosol | 2.3.1.9, 2.3.1.16 | - | -
butanoyl-CoA:acetyl-CoA C-butanoyltransferase | Acetyl-CoA + Butyryl-CoA ⇌ CoA + 3-Oxohexanoyl-CoA | cytosol | 2.3.1.9, 2.3.1.16 | - | -
(S)-Hydroxyhexanoyl-CoA:NAD+ oxidoreductase | NAD + (S)-Hydroxyhexanoyl-CoA ⇌ H+ + NADH + 3-Oxohexanoyl-CoA | cytosol | 1.1.1.35 | - | -
Octanoyl-CoA:acetyl-CoA C-acyltransferase | Acetyl-CoA + Octanoyl-CoA ⇌ CoA + 3-Oxodecanoyl-CoA | cytosol | 2.3.1.9, 2.3.1.16 | - | -
(S)-Hydroxydecanoyl-CoA:NAD+ oxidoreductase | NAD + (S)-Hydroxydecanoyl-CoA ⇌ H+ + NADH + 3-Oxodecanoyl-CoA | cytosol | 1.1.1.35 | - | -
myristoyl-CoA:acetylCoA C-myristoyltransferase | Acetyl-CoA + Myristoyl-CoA ⇌ CoA + 3-Oxopalmitoyl-CoA | cytosol | 2.3.1.9, 2.3.1.16 | - | -
(S)-3-Hydroxyhexadecanoyl-CoA:NAD+ oxidoreductase | NAD + (S)-3-Hydroxyhexadecanoyl-CoA ⇌ H+ + NADH + 3-Oxopalmitoyl-CoA | cytosol | 1.1.1.35 | - | -
Decanoyl-CoA:acetyl-CoA C-acyltransferase | Acetyl-CoA + Decanoyl-CoA ⇌ CoA + 3-Oxododecanoyl-CoA | cytosol | 2.3.1.9, 2.3.1.16 | - | -
(S)-3-Hydroxydodecanoyl-CoA:NAD+ oxidoreductase | NAD + (S)-3-Hydroxydodecanoyl-CoA ⇌ H+ + NADH + 3-Oxododecanoyl-CoA | cytosol | 1.1.1.35 | - | -
Hexanoyl-CoA:acetyl-CoA C-acyltransferase | Acetyl-CoA + Hexanoyl-CoA ⇌ CoA + 3-Oxooctanoyl-CoA | cytosol | 2.3.1.9, 2.3.1.16 | - | -
(S)-Hydroxyoctanoyl-CoA:NAD+ oxidoreductase | NAD + (S)-Hydroxyoctanoyl-CoA ⇌ H+ + NADH + 3-Oxooctanoyl-CoA | cytosol | 1.1.1.35 | - | -
rxn03796 | CoA + Benzoyl acetyl-CoA ⇌ H+ + Acetyl-CoA + Benzoyl-CoA | cytosol | 2.3.1.9, 2.3.1.16 | - | -
Acyl-CoA:acetyl-CoA C-acyltransferase | Acetyl-CoA + Acyl-CoA ⇌ CoA + 3-Oxoacyl-CoA | cytosol | 2.3.1.9, 2.3.1.16 | - | -
(3S)-3-Hydroxyacyl-CoA:NAD+ oxidoreductase | NAD + (S)-3-Hydroxyacyl-CoA ⇌ H+ + NADH + 3-Oxoacyl-CoA | cytosol | 1.1.1.35 | - | -
Lauroyl-CoA:acetyl-CoA C-acyltransferase | Acetyl-CoA + Lauroyl-CoA ⇌ CoA + 3-Oxotetradecanoyl-CoA | cytosol | 2.3.1.9, 2.3.1.16 | - | -
(S)-3-Hydroxytetradecanoyl-CoA:NAD+ oxidoreductase | H+ + NADH + 3-Oxotetradecanoyl-CoA → NAD + (S)-3-Hydroxytetradecanoyl-CoA | cytosol | 1.1.1.35 | - | -
(S)-3-Hydroxytetradecanoyl-CoA hydro-lyase | (S)-3-Hydroxytetradecanoyl-CoA ⇌ H2O + (2E)-Tetradecenoyl-CoA | cytosol | 4.2.1.74 | - | -
rxn07681 | Acetyl-CoA + OPC6-CoA ⇌ CoA + 3-Oxo-OPC8-CoA | cytosol | 2.3.1.9, 2.3.1.16 | - | -
rxn07680 | NAD + 3-Hydroxy-OPC8-CoA ⇌ H+ + NADH + 3-Oxo-OPC8-CoA | cytosol | 1.1.1.35 | - | -
rxn07685 | Acetyl-CoA + OPC4-CoA ⇌ CoA + 3-Oxo-OPC6-CoA | cytosol | 2.3.1.9, 2.3.1.16 | - | -
rxn07684 | NAD + 3-Hydroxy-OPC6-CoA ⇌ H+ + NADH + 3-Oxo-OPC6-CoA | cytosol | 1.1.1.35 | - | -
rxn07689 | Acetyl-CoA + (+)-7-Isojasmonic acid CoA ⇌ CoA + 3-Oxo-OPC4-CoA | cytosol | 2.3.1.9, 2.3.1.16 | - | -
rxn07688 | NAD + 3-Hydroxy-OPC4-CoA ⇌ H+ + NADH + 3-Oxo-OPC4-CoA | cytosol | 1.1.1.35 | - | -
rxn07727 | Acetyl-CoA + (4Z,7Z,10Z,13Z,16Z,19Z)-Docosahexaenoyl-CoA ⇌ CoA + (6Z,9Z,12Z,15Z,18Z,21Z)-3-Oxotetracosahexa-6,9,12,15,18,21-enoyl-CoA | cytosol | 2.3.1.9, 2.3.1.16 | - | -
rxn07743 | Acetyl-CoA + (4Z,7Z,10Z,13Z,16Z)-Docosapentaenoyl-CoA ⇌ CoA + (6Z,9Z,12Z,15Z,18Z)-3-Oxotetracosapenta-6,9,12,15,18-enoyl-CoA | cytosol | 2.3.1.9, 2.3.1.16 | - | -
7-methyl-3-oxo-6-octenoyl-CoA:acetyl-CoA C-acyltransferase | CoA + 7-Methyl-3-oxo-6-octenoyl-CoA ⇌ Acetyl-CoA + 5-Methylhex-4-enoyl-CoA | cytosol | 2.3.1.9, 2.3.1.16 | - | -
3-methylcrotonyl-CoA:acetyl-CoA C-acyltransferase | CoA + 5-Methyl-3-oxo-4-hexenoyl-CoA ⇌ H+ + Acetyl-CoA + Dimethylacryloyl-CoA | cytosol | 2.3.1.9, 2.3.1.16 | - | -
3-Hydroxyisopentyl-CoA hydro-lyase | 3-Hydroxyisovaleryl-CoA ⇌ H2O + H+ + Dimethylacryloyl-CoA | cytosol | 4.2.1.17 | - | -
(S)-3-Hydroxybutanoyl-CoA:NAD+ oxidoreductase | NAD + (S)-3-Hydroxybutyryl-CoA ⇌ H+ + NADH + Acetoacetyl-CoA | cytosol | 1.1.1.35 | - | -
3-Hydroxypropionyl-CoA hydro-lyase | 3-Hydroxypropanoyl-CoA ⇌ H2O + Acrylyl-CoA | cytosol | 4.2.1.116 | - | -
(S)-3-Hydroxydodecanoyl-CoA hydro-lyase | (S)-3-Hydroxydodecanoyl-CoA ⇌ H2O + (2E)-Dodecenoyl-CoA | cytosol | 4.2.1.74 | - | -
(2S,3S)-3-Hydroxy-2-methylbutanoyl-CoA hydro-liase | 2-methyl-3-hydroxy-butyryl-CoA ⇌ H2O + Tiglyl-CoA | cytosol | 4.2.1.17 | - | -
Enoyl-CoA-hydratase-1 | H2O + H+ + Tiglyl-CoA ⇌ 3-Hydroxy-2-methyl-butyryl-CoA | cytosol | 4.2.1.17 | - | -
(S)-3-Hydroxyisobutyryl-CoA hydro-lyase | H2O + Methacrylyl-CoA ⇌ (S)-3-Hydroxyisobutyryl-CoA | cytosol | 4.2.1.17 | - | -
(S)-3-Hydroxyhexadecanoyl-CoA hydro-lyase | (S)-3-Hydroxyhexadecanoyl-CoA ⇌ H2O + (2E)-Hexadecenoyl-CoA | cytosol | 4.2.1.74 | - | -
(S)-Hydroxydecanoyl-CoA hydro-lyase | (S)-Hydroxydecanoyl-CoA ⇌ H2O + (2E)-Decenoyl-CoA | cytosol | 4.2.1.74 | - | -
(S)-Hydroxyoctanoyl-CoA hydro-lyase | (S)-Hydroxyoctanoyl-CoA ⇌ H2O + (2E)-Octenoyl-CoA | cytosol | 4.2.1.74 | - | -
(S)-Hydroxyhexanoyl-CoA hydro-lyase | (S)-Hydroxyhexanoyl-CoA ⇌ H2O + (2E)-Hexenoyl-CoA | cytosol | 4.2.1.74 | - | -
3alpha,7alpha,24-trihydroxy-5beta-cholestanoyl-CoA:NAD+ oxidoreductase | NAD + 3alpha,7alpha,24-Trihydroxy-5beta-cholestanoyl-CoA ⇌ H+ + NADH + 3alpha,7alpha-Dihydroxy-5beta-24-oxocholestanoyl-CoA | cytosol | 1.1.1.35 | - | -
acetyl-CoA C-acyltransferase, putative / 3-ketoacyl-CoA thiolase, putative | CoA + 3alpha,7alpha-Dihydroxy-5beta-24-oxocholestanoyl-CoA → Propionyl-CoA + Chenodeoxyglycocholoyl-CoA | cytosol | 2.3.1.9, 2.3.1.16 | - | -
3alpha,7alpha,12alpha,24-tetrahydroxy-5beta-cholestanoyl-CoA:NAD+ oxidoreductase | NAD + 3alpha,7alpha,12alpha,24-Tetrahydroxy-5beta-cholestanoyl-CoA ⇌ H+ + NADH + 3alpha,7alpha,12alpha-Trihydroxy-5beta-24-oxocholestanoyl-CoA | cytosol | 1.1.1.35 | - | -
3alpha,7alpha,12alpha,24-tetrahydroxy-5beta-cholestanoyl-CoA:NAD+ oxidoreductase | NAD + (24R,25R)-3alpha,7alpha,12alpha,24-Tetrahydroxy-5beta-cholestan-26- oyl-CoA ⇌ H+ + NADH + 3alpha,7alpha,12alpha-Trihydroxy-5beta-24-oxocholestanoyl-CoA | cytosol | 1.1.1.35 | - | -
(3S)-3-Hydroxyacyl-CoA:NAD+ oxidoreductase | NAD + (Hydroxymethylphenyl)succinyl-CoA ⇌ H+ + NADH + Benzoylsuccinyl-CoA | cytosol | 1.1.1.35 | - | -
cis-2-Methyl-5-isopropylhexa-2,5-dienoyl-CoA hydro-lyase | H2O + cis-2-Methyl-5-isopropylhexa-2,5-dienoyl-CoA ⇌ 3-Hydroxy-2,6-dimethyl-5-methylene-heptanoyl-CoA | cytosol | 4.2.1.17 | - | -
trans-2-Methyl-5-isopropylhexa-2,5-dienoyl-CoA hydro-lyase | H2O + trans-2-Methyl-5-isopropylhexa-2,5-dienoyl-CoA ⇌ 3-Hydroxy-2,6-dimethyl-5-methylene-heptanoyl-CoA | cytosol | 4.2.1.17 | - | -
(S)-3-hydroxyacyl-CoA:NAD+ oxidoreductase | H+ + NADH + 3-Oxoadipyl-CoA → NAD + (3S)-3-Hydroxyadipyl-CoA | cytosol | 1.1.1.35 | - | -
(3S)-3-hydroxyacyl-CoA hydro-lyase | H2O + 5-Carboxy-2-pentenoyl-CoA ⇌ H+ + (3S)-3-Hydroxyadipyl-CoA | cytosol | 4.2.1.17 | - | -
(3S)-3-Hydroxyacyl-CoA hydro-lyase | (S)-3-Hydroxyacyl-CoA ⇌ H2O + trans-2-Enoyl-CoA | cytosol | 4.2.1.74 | - | -
(3R)-3-Hydroxyacyl-CoA hydro-lyase | (R)-3-Hydroxyacyl-CoA ⇌ H2O + cis-2,3-Dehydroacyl-CoA | cytosol | 4.2.1.17 | - | -
rxn07679 | 3-Hydroxy-OPC8-CoA ⇌ H2O + trans-2-Enoyl-OPC8-CoA | cytosol | 4.2.1.74 | - | -
rxn07683 | 3-Hydroxy-OPC6-CoA ⇌ H2O + trans-2-Enoyl-OPC6-CoA | cytosol | 4.2.1.74 | - | -
rxn07687 | 3-Hydroxy-OPC4-CoA ⇌ H2O + trans-2-Enoyl-OPC4-CoA | cytosol | 4.2.1.74 | - | -
3-hydroxy-5-methylhex-4-enoyl-CoA hydro-lyase | H2O + (2E)-5-Methylhexa-2,4-dienoyl-CoA ⇌ 3-Hydroxy-5-methylhex-4-enoyl-CoA | cytosol | 4.2.1.17 | - | -
3-hydroxy-5-methylhex-4-enoyl-CoA:NAD+ oxidoreductase | NAD + 3-Hydroxy-5-methylhex-4-enoyl-CoA ⇌ H+ + NADH + 5-Methyl-3-oxo-4-hexenoyl-CoA | cytosol | 1.1.1.35 | - | -
3-hydroxyacyl-CoA dehydratase (3-hydroxyoctadecanoyl-CoA) | (S)-3-Hydroxyoctadecanoyl-CoA ⇌ H2O + (2E)-Octadecenoyl-CoA | cytosol | 4.2.1.17 | - | -
3-hydroxyacyl-CoA dehydrogenase (3-oxooctadecanoyl-CoA) | NAD + (S)-3-Hydroxyoctadecanoyl-CoA → H+ + NADH + 3-Oxostearoyl-CoA | cytosol | 1.1.1.35 | - | -
3-ketoacyl-CoA thiolase | CoA + 3-Oxostearoyl-CoA → H+ + Acetyl-CoA + Palmitoyl-CoA | cytosol | 2.3.1.9, 2.3.1.16 | - | -
Enoyl-CoA hydratase | H2O + H+ + Methacrylyl-CoA ⇌ 3-Hydroxyisobutyryl-CoA | cytosol | 4.2.1.17 | - | -
3-Hydroxy-2-methylpropanoate:NAD+ oxidoreductase | NAD + (2R)-3-hydroxy-2-methylpropanoate ⇌ H+ + NADH + (2S)-2-methyl-3-oxopropanoate | cytosol | 1.1.1.35 | - | -

Subsystem: benzoyl-CoA biosynthesis